Peptide metabolism in Mycobacterium avium subsp paratuberculosis S397
Subsystem of AGORA2 Mycobacterium avium subsp paratuberculosis S397, a genome-scale metabolic model of Mycobacterium avium subsp paratuberculosis S397, version 2.01. It holds 18 reactions and 5 genes.
Reactions are grouped by the subsystem they have in other AGORA2 strains.

- L-alanyl-L-aspartate + Water <-> L-alanine + L-aspartate in the cytoplasm. Hydrolysis of L-alanyl-L-aspartate (EC 3.4.11.23), encoded by MAPS_RS06850 or MAPS_RS14630 or MAPS_RS01125 or MAPS_RS02655 or MAPS_RS18200.
- L-alanyl-L-glutamine + Water <-> L-alanine + L-glutamine in the cytoplasm. Hydrolysis of L-alanyl-L-glutamine (EC 3.4.11.23), encoded by MAPS_RS14630 or MAPS_RS06850 or MAPS_RS01125 or MAPS_RS02655 or MAPS_RS18200.
- L-alanyl-L-glutamate + Water <-> L-alanine + L-glutamate in the cytoplasm. Hydrolysis of L-alanyl-L-glutamate (EC 3.4.11.23), encoded by MAPS_RS14630 or MAPS_RS06850 or MAPS_RS01125 or MAPS_RS02655 or MAPS_RS18200.
- L-alanylglycine + Water <-> L-alanine + Glycine in the cytoplasm. Hydrolysis of L-alanylglycine (EC 3.4.11.23), encoded by MAPS_RS14630 or MAPS_RS06850 or MAPS_RS01125 or MAPS_RS02655 or MAPS_RS18200.
- L-alanyl-L-histidine + Water <-> L-alanine + L-histidine in the cytoplasm. Hydrolysis of L-alanyl-L-histidine (EC 3.4.11.23), encoded by MAPS_RS06850 or MAPS_RS14630 or MAPS_RS01125 or MAPS_RS02655 or MAPS_RS18200.
- L-alanyl-L-leucine + Water <-> L-alanine + L-leucine in the cytoplasm. Hydrolysis of L-alanyl-L-leucine (EC 3.4.11.23), encoded by MAPS_RS06850 or MAPS_RS14630 or MAPS_RS01125 or MAPS_RS02655 or MAPS_RS18200.
- L-alanyl-L-threonine + Water <-> L-alanine + L-threonine in the cytoplasm. Hydrolysis of L-alanyl-L-threonine (EC 3.4.11.23), encoded by MAPS_RS06850 or MAPS_RS14630 or MAPS_RS01125 or MAPS_RS02655 or MAPS_RS18200.
- Water + L-methionyl-L-alanine <-> L-alanine + L-methionine in the cytoplasm. Hydrolysis of L-methionyl-L-alanine (EC 3.4.11.23), encoded by MAPS_RS06850 or MAPS_RS14630 or MAPS_RS01125 or MAPS_RS02655 or MAPS_RS18200.
- Glycyl-L-methionine + Water <-> Glycine + L-methionine in the cytoplasm. Hydrolysis of Glycyl-L-methionine (EC 3.4.11.23), encoded by MAPS_RS14630 or MAPS_RS06850 or MAPS_RS01125 or MAPS_RS02655 or MAPS_RS18200.
- Glycyl-L-asparagine + Water <-> L-asparagine + Glycine in the cytoplasm. Hydrolysis of Glycyl-L-asparagine (EC 3.4.11.23), encoded by MAPS_RS06850 or MAPS_RS14630 or MAPS_RS01125 or MAPS_RS02655 or MAPS_RS18200.
- Glycyl-L-aspartate + Water <-> L-aspartate + Glycine in the cytoplasm. Hydrolysis of Glycyl-L-aspartate (EC 3.4.11.23), encoded by MAPS_RS14630 or MAPS_RS06850 or MAPS_RS01125 or MAPS_RS02655 or MAPS_RS18200.
- Glycyl-L-glutamine + Water <-> L-glutamine + Glycine in the cytoplasm. Hydrolysis of Glycyl-L-glutamine (EC 3.4.11.23), encoded by MAPS_RS06850 or MAPS_RS14630 or MAPS_RS01125 or MAPS_RS02655 or MAPS_RS18200.
- Glycyl-L-glutamate + Water <-> L-glutamate + Glycine in the cytoplasm. Hydrolysis of Glycyl-L-glutamate (EC 3.4.11.23), encoded by MAPS_RS06850 or MAPS_RS14630 or MAPS_RS01125 or MAPS_RS02655 or MAPS_RS18200.
- Glycylleucine + Water <-> Glycine + L-leucine in the cytoplasm. Hydrolysis of Glycylleucine (EC 3.4.11.2), encoded by MAPS_RS06850 or MAPS_RS14630 or MAPS_RS01125 or MAPS_RS02655 or MAPS_RS18200.
- Glycylphenylalanine + Water <-> Glycine + L-phenylalanine in the cytoplasm. Hydrolysis of Glycylphenylalanine (EC 3.4.11.2), encoded by MAPS_RS06850 or MAPS_RS14630 or MAPS_RS01125 or MAPS_RS02655 or MAPS_RS18200.
- Glycylproline + Water <-> Glycine + L-proline in the cytoplasm. Hydrolysis of Prolylglycine (EC 3.4.13.18), encoded by MAPS_RS14630 or MAPS_RS06850 or MAPS_RS01125 or MAPS_RS02655 or MAPS_RS18200.
- Glycyl-L-tyrosine + Water <-> Glycine + L-tyrosine in the cytoplasm. Hydrolysis of Glycyl-L-tyrosine (EC 3.4.11.23), encoded by MAPS_RS14630 or MAPS_RS06850 or MAPS_RS01125 or MAPS_RS02655 or MAPS_RS18200.
- Gly-Cys + Water -> L-cysteine + Glycine in the cytoplasm. Gly-Cys aminopeptidase, encoded by MAPS_RS14630 or MAPS_RS06850 or MAPS_RS01125 or MAPS_RS02655 or MAPS_RS18200.

Genes: MAPS_RS06850, MAPS_RS14630, MAPS_RS01125, MAPS_RS02655, MAPS_RS18200